Lactobacillus sp. HMSC072E07 (Tjmoutinho/Lactobacillus): Histidine metabolism
Organism: Lactobacillus sp. HMSC072E07
16 reactions and 16 genes.
The model file names no subsystems; reactions are grouped by the subsystem or pathway that their identifiers have in BiGG, VMH, KEGG or MetaCyc, so a group may be only a fragment of its pathway.

- 2-Oxoglutarate + L-histidinol-phosphate <=> L-Glutamate + imidazole acetol-phosphate in the cytosol. 5-Amino-2-oxopentanoate:2-oxoglutarate aminotransferase (EC 2.6.1.9), encoded by 1715100_._3_._peg_._2100 or 1715100_._3_._peg_._2110.
- H2O + N-Formyl-L-glutamate <=> L-Glutamate + Formate in the cytosol. N-Formyl-L-glutamate amidohydrolase (EC 3.5.1.68), encoded by 1715100_._3_._peg_._2680.
- L-Glutamate + Formamide => H2O + N-Formimino-L-glutamate in the cytosol. N-Formimino-L-glutamate formiminohydrolase (EC 3.5.3.8), encoded by 1715100_._3_._peg_._2573.
- L-Glutamate + 5-Formiminotetrahydrofolate <=> Tetrahydrofolate + N-Formimino-L-glutamate in the cytosol. 5-Formiminotetrahydrofolate:L-glutamate N-formiminotransferase (EC 2.1.2.5), encoded by 1715100_._3_._peg_._785.
- H2O + N-Formyl-L-aspartate <=> L-Aspartate + Formate in the cytosol. N-Formyl-L-aspartate amidohydrolase (EC 3.5.1.15, 3.5.1.8), encoded by 1715100_._3_._peg_._888.
- ATP + PRPP => PPi + H+ + Phosphoribosyl-ATP in the cytosol. 1-(5-phospho-D-ribosyl)-ATP:diphosphate phospho-alpha-D-ribosyl-transferase (EC 2.4.2.17), encoded by 1715100_._3_._peg_._2109.
- H2O + Phosphoribosyl-ATP => PPi + 2 H+ + Phosphoribosyl-AMP in the cytosol. Phosphoribosyl-ATP pyrophosphohydrolase (EC 3.6.1.31), encoded by (1715100_._3_._peg_._2101 or 1715100_._3_._peg_._2102) and 1715100_._3_._peg_._2102.
- H2O + Phosphoribosyl-AMP <=> phosphoribosylformiminoaicar-phosphate in the cytosol. 1-(5-phospho-D-ribosyl)-AMP 1,6-hydrolase (EC 3.5.4.19), encoded by (1715100_._3_._peg_._2101 or 1715100_._3_._peg_._2102) and 1715100_._3_._peg_._2102.
- H+ + phosphoribosylformiminoaicar-phosphate <=> phosphoribulosylformimino-AICAR-phosphate in the cytosol. N-(5'-Phospho-D-ribosylformimino)-5-amino-1- (5''-phospho-D-ribosyl)-4-imidazolecarboxamide ketol-isomerase (EC 5.3.1.16), encoded by 1715100_._3_._peg_._2104.
- L-Glutamine + phosphoribulosylformimino-AICAR-phosphate => L-Glutamate + 2 H+ + D-erythro-imidazol-glycerol-phosphate + AICAR in the cytosol. Imidazole-glycerol-3-phosphate synthase (EC 2.4.2.-, 4.1.3.-, 4.3.2.10), encoded by 1715100_._3_._peg_._2103.
- D-erythro-imidazol-glycerol-phosphate => H2O + imidazole acetol-phosphate in the cytosol. D-erythro-1-(Imidazol-4-yl)glycerol 3-phosphate hydro-lyase (EC 4.2.1.19), encoded by 1715100_._3_._peg_._2106.
- H2O + L-histidinol-phosphate => Phosphate + L-Histidinol in the cytosol. L-Histidinol-phosphate phosphohydrolase (EC 3.1.3.15), encoded by 1715100_._3_._peg_._2619.
- NAD + L-Histidinol <=> NADH + H+ + L-Histidinal in the cytosol. L-Histidinol:NAD+ oxidoreductase (EC 1.1.1.23), encoded by 1715100_._3_._peg_._2107 or 1715100_._3_._peg_._2107.
- H2O + NAD + L-Histidinal => NADH + 2 H+ + L-Histidine in the cytosol. L-Histidinal:NAD+ oxidoreductase (EC 1.1.1.23), encoded by 1715100_._3_._peg_._2107 or 1715100_._3_._peg_._2107.
- H2O + Anserine <=> beta-Alanine + 1-Methylhistidine in the cytosol. beta-Alanyl-N(pai)-methyl-L-histidine hydrolase (EC 3.4.13.20, 3.4.13.5), encoded by 1715100_._3_._peg_._1610.
- N-Formimino-L-aspartate <=> H2O + Imidazolone acetate in the cytosol. rxn02942 (EC 3.5.2.-), encoded by 1715100_._3_._peg_._1818.

Genes: 1715100_._3_._peg_._2100, 1715100_._3_._peg_._2110, 1715100_._3_._peg_._2109, 1715100_._3_._peg_._2619, 1715100_._3_._peg_._2107, 1715100_._3_._peg_._2680, 1715100_._3_._peg_._2101, 1715100_._3_._peg_._2102, 1715100_._3_._peg_._1610, 1715100_._3_._peg_._1818, 1715100_._3_._peg_._2104, 1715100_._3_._peg_._888, 1715100_._3_._peg_._2103, 1715100_._3_._peg_._2573, 1715100_._3_._peg_._2106, 1715100_._3_._peg_._785